2026801.0 (lanl/friendlyNets): Purine metabolism
Organism: Verrucomicrobiales bacterium
63 reactions and 42 genes.
The model file names no subsystems; reactions are grouped by the subsystem or pathway that their identifiers have in BiGG, VMH, KEGG or MetaCyc, so a group may be only a fragment of its pathway.

1. XTP pyrophosphohydrolase (rxn01962_c0), EC 3.6.1.-, 3.6.1.19, 3.6.1.66
   XTP + H2O => XMP + PPi + 2 H+  (cytosol)
   Genes: HBJ83178.1

2. Xanthosine-5'-phosphate:L-glutamine amido-ligase (AMP-forming) (rxn00917_c0), EC 6.3.5.2
   H2O + ATP + L-Glutamine + XMP => PPi + AMP + L-Glutamate + 3 H+ + GMP  (cytosol)
   Genes: HBJ87000.1 or HBJ87000.1

3. Guanosine 5'-monophosphate phosphohydrolase (rxn00913_c0), EC 3.1.3.5
   GMP + H2O => Guanosine + Phosphate  (cytosol)
   Genes: HBJ82922.1 or HBJ83960.1

4. guanosine:phosphate alpha-D-ribosyltransferase (rxn01548_c0), EC 2.4.2.1, 2.4.2.15
   Phosphate + Guanosine <=> Guanine + Ribose 1-phosphate  (cytosol)
   Genes: HBJ85513.1

5. GMP:diphosphate 5-phospho-alpha-D-ribosyltransferase (rxn00915_c0), EC 2.4.2.22, 2.4.2.7, 2.4.2.8
   PRPP + Guanine => PPi + H+ + GMP  (cytosol)
   Genes: HBJ83451.1

6. ATP:GMP phosphotransferase (rxn00239_c0), EC 2.7.4.8
   ATP + H+ + GMP <=> ADP + GDP  (cytosol)
   Genes: HBJ88225.1

7. Deoxyguanosine:orthophosphate ribosyltransferase (rxn01446_c0), EC 2.4.2.1, 2.4.2.4
   Phosphate + Deoxyguanosine <=> Guanine + deoxyribose-1-phosphate  (cytosol)
   Genes: HBJ85513.1

8. Guanine aminohydrolase (rxn01225_c0), EC 3.5.4.3
   H2O + H+ + Guanine => NH3 + XAN  (cytosol)
   Genes: HBJ88185.1

9. Xanthosine:orthophosphate ribosyltransferase (rxn01649_c0), EC 2.4.2.-, 2.4.2.1
   Phosphate + Xanthosine <=> XAN + Ribose 1-phosphate  (cytosol)
   Genes: HBJ85513.1

10. inosine:phosphate alpha-D-ribosyltransferase (rxn01358_c0), EC 2.4.2.1, 2.4.2.15
   Inosine + Phosphate <=> Ribose 1-phosphate + HYXN  (cytosol)
   Genes: HBJ85513.1

11. IMP:diphosphate phospho-D-ribosyltransferase (rxn00836_c0), EC 2.4.2.8
   PRPP + HYXN => IMP + PPi + H+  (cytosol)
   Genes: HBJ83451.1

12. IMP:L-aspartate ligase (GDP-forming) (rxn00838_c0), EC 6.3.4.4
   GTP + L-Aspartate + IMP => Phosphate + GDP + 2 H+ + Adenylosuccinate  (cytosol)
   Genes: HBJ86419.1 or HBJ82566.1

13. N6-(1,2-dicarboxyethyl)AMP AMP-lyase (fumarate-forming) (rxn00800_c0), EC 4.3.2.2
   Adenylosuccinate <=> AMP + Fumarate  (cytosol)
   Genes: HBJ87206.1 or HBJ87206.1

14. 1-(5'-Phosphoribosyl)-5-amino-4-(N-succinocarboxamide)-imidazole AMP-lyase (rxn03136_c0), EC 4.3.2.2
   SAICAR <=> H+ + Fumarate + AICAR  (cytosol)
   Genes: HBJ87206.1

15. 1-(5'-Phosphoribosyl)-5-amino-4-imidazolecarboxamide:pyrophosphate phosphoribosyltransferase (rxn03039_c0), EC 2.4.2.7
   AICAR + PPi + H+ <=> 5-Amino-4-imidazolecarboxyamide + PRPP  (cytosol)
   Genes: HBJ85300.1

16. AMP:diphosphate phospho-D-ribosyltransferase (rxn00139_c0), EC 2.4.2.7, 2.4.2.8
   PRPP + Adenine => PPi + AMP + H+  (cytosol)
   Genes: HBJ85300.1

17. 5-phosphoribosylamine:diphosphate phospho-alpha-D-ribosyltransferase (glutamate-amidating) (rxn00790_c0), EC 2.4.2.14
   H2O + L-Glutamine + PRPP => 5-Phosphoribosylamine + PPi + L-Glutamate + H+  (cytosol)
   Genes: HBJ84439.1 or HBJ83321.1

18. 5-Phospho-D-ribosylamine:glycine ligase (ADP-forming) (rxn02895_c0), EC 6.3.4.13
   ATP + Glycine + 5-Phosphoribosylamine => ADP + Phosphate + H+ + GAR  (cytosol)
   Genes: HBJ88315.1

19. 10-Formyltetrahydrofolate:5'-phosphoribosylglycinamide formyltransferase (rxn03004_c0), EC 2.1.2.2
   10-Formyltetrahydrofolate + GAR <=> H+ + Tetrahydrofolate + N-Formyl-GAR  (cytosol)
   Genes: HBJ83049.1

20. 10-Formyltetrahydrofolate:5'-phosphoribosyl-5-amino-4-imidazolecarboxamide formyltransferase (rxn03137_c0), EC 2.1.2.3
   10-Formyltetrahydrofolate + AICAR <=> Tetrahydrofolate + FAICAR  (cytosol)
   Genes: HBJ83520.1

21. IMP 1,2-hydrolase (decyclizing) (rxn00832_c0), EC 2.1.2.3, 3.5.4.10
   H2O + IMP <=> FAICAR  (cytosol)
   Genes: HBJ83520.1

22. 5'-Phosphoribosylformylglycinamide:L-glutamine amido-ligase (ADP-forming) (rxn03084_c0), EC 6.3.5.3
   H2O + ATP + L-Glutamine + N-Formyl-GAR => 5'-Phosphoribosylformylglycinamidine + ADP + Phosphate + L-Glutamate + H+  (cytosol)
   Genes: HBJ83870.1 and HBJ82698.1

23. 2-(Formamido)-N1-(5-phosphoribosyl)acetamidine cyclo-ligase (ADP-forming) (rxn02937_c0), EC 6.3.3.1
   ATP + 5'-Phosphoribosylformylglycinamidine => ADP + Phosphate + H+ + AIR  (cytosol)

24. 5-amino-1-(5-phospho-D-ribosyl)imidazole:carbon-dioxide ligase (ADP-forming) (rxn05114_c0), EC 6.3.4.18
   AIR + ATP + H2CO3 => ADP + Phosphate + H+ + 5-phosphoribosyl-5-carboxyaminoimidazole  (cytosol)
   Genes: HBJ82323.1

25. 5-carboxyamino-1-(5-phospho-D-ribosyl)imidazole carboxymutase (rxn05115_c0), EC 5.4.99.18
   5-phosphoribosyl-5-carboxyaminoimidazole <=> 5'-Phosphoribosyl-4-carboxy-5-aminoimidazole  (cytosol)
   Genes: HBJ82322.1

26. 1-(5-Phosphoribosyl)-5-amino-4-carboxyimidazole:L-aspartate ligase (ADP-forming) (rxn03147_c0), EC 6.3.2.6
   ATP + L-Aspartate + 5'-Phosphoribosyl-4-carboxy-5-aminoimidazole => ADP + Phosphate + H+ + SAICAR  (cytosol)

27. Inosine 5'-monophosphate phosphohydrolase (rxn00831_c0), EC 3.1.3.5, 3.1.3.99
   H2O + IMP => Phosphate + Inosine  (cytosol)
   Genes: HBJ82922.1 or HBJ83960.1

28. ATP:inosine 5'-phosphotransferase (rxn00835_c0), EC 2.7.1.73
   ATP + Inosine => ADP + H+ + IMP  (cytosol)

29. IMP:NAD+ oxidoreductase (rxn00834_c0), EC 1.1.1.205
   H2O + NAD + IMP => NADH + H+ + XMP  (cytosol)

30. Xanthosine 5'-phosphate phosphohydrolase (rxn01961_c0), EC 3.1.3.5
   H2O + XMP => Xanthosine + Phosphate  (cytosol)
   Genes: HBJ82922.1 or HBJ83960.1

31. Deoxyinosine:orthophosphate ribosyltransferase (rxn01985_c0), EC 2.4.2.1, 2.4.2.4
   Deoxyinosine + Phosphate <=> HYXN + deoxyribose-1-phosphate  (cytosol)
   Genes: HBJ85513.1

32. Deoxyadenosine:orthophosphate ribosyltransferase (rxn01859_c0), EC 2.4.2.1
   Deoxyadenosine + Phosphate <=> deoxyribose-1-phosphate + Adenine  (cytosol)
   Genes: HBJ85513.1

33. Adenosine:phosphate alpha-D-ribosyltransferase (rxn01138_c0), EC 2.4.2.1
   Phosphate + Adenosine <=> Adenine + Ribose 1-phosphate  (cytosol)
   Genes: HBJ85513.1

34. AMP phosphoribohydrolase (rxn00131_c0), EC 3.2.2.4
   ribose-5-phosphate + Adenine => H2O + AMP  (cytosol)

35. guanosine-3',5'-bis(diphosphate) 3'-diphosphohydrolase (rxn00242_c0), EC 3.1.7.2
   Guanosine 3',5'-bis(diphosphate) + H2O => PPi + GDP  (cytosol)
   Genes: HBJ83153.1

36. ATP:AMP phosphotransferase (rxn00097_c0), EC 2.7.4.3
   ATP + AMP + H+ <=> 2 ADP  (cytosol)
   Genes: HBJ83978.1

37. ATP:GDP phosphotransferase (rxn00237_c0), EC 2.7.4.6
   ATP + GDP <=> ADP + GTP  (cytosol)
   Genes: HBJ87872.1

38. Adenosine 5'-monophosphate phosphohydrolase (rxn00132_c0), EC 3.1.3.5
   H2O + AMP => Adenosine + Phosphate  (cytosol)
   Genes: HBJ82922.1 or HBJ83960.1

39. ATP:IDP phosphotransferase (rxn00515_c0), EC 2.7.4.6
   IDP + ATP <=> ADP + ITP  (cytosol)
   Genes: HBJ87872.1

40. Inosine 5'-triphosphate pyrophosphohydrolase (rxn00514_c0), EC 3.6.1.-, 3.6.1.19, 3.6.1.8
   ITP + H2O => PPi + 2 H+ + IMP  (cytosol)
   Genes: HBJ83178.1

41. ADPribose ribophosphohydrolase (rxn00775_c0), EC 3.6.1.-, 3.6.1.13, 3.6.1.21
   ADPribose + H2O => AMP + 2 H+ + ribose-5-phosphate  (cytosol)
   Genes: HBJ84931.1

42. 2'-Deoxyadenosine 5'-diphosphate:oxidized-thioredoxin 2'-oxidoreductase (rxn05231_c0), EC 1.17.4.1
   ADP + trdrd => H2O + dADP + trdox  (cytosol)
   Genes: HBJ87306.1 or HBJ87146.1 or HBJ87305.1 or HBJ87145.1

43. ATP:dAMP phosphotransferase (rxn01127_c0), EC 2.7.4.11, 2.7.4.3
   dAMP + ATP + H+ <=> ADP + dADP  (cytosol)
   Genes: HBJ83978.1

44. dATP:pyruvate 2-O-phosphotransferase (rxn00840_c0), EC 2.7.1.40
   Pyruvate + dATP <=> Phosphoenolpyruvate + H+ + dADP  (cytosol)
   Genes: HBJ83854.1

45. dGTP:pyruvate 2-O-phosphotransferase (rxn01354_c0), EC 2.7.1.40
   dGTP + Pyruvate <=> dGDP + Phosphoenolpyruvate + H+  (cytosol)
   Genes: HBJ83854.1

46. ATP:(d)GMP phosphotransferase (rxn01509_c0), EC 2.7.4.12, 2.7.4.8
   ATP + H+ + dGMP <=> ADP + dGDP  (cytosol)
   Genes: HBJ88225.1

47. ATP:dGDP phosphotransferase (rxn01353_c0), EC 2.7.4.6
   ATP + dGDP <=> ADP + dGTP  (cytosol)
   Genes: HBJ87872.1

48. 2'-Deoxyguanosine 5'-triphosphate diphosphohydrolase (rxn01351_c0), EC 3.6.1.-, 3.6.1.19
   H2O + dGTP => PPi + 2 H+ + dGMP  (cytosol)
   Genes: HBJ86670.1

49. 2'-Deoxyguanosine 5'-monophosphate phosphohydrolase (rxn01445_c0), EC 3.1.3.5
   dGMP + H2O => Deoxyguanosine + Phosphate  (cytosol)
   Genes: HBJ82922.1 or HBJ83960.1

50. ATP:dADP phosphotransferase (rxn00839_c0), EC 2.7.4.6
   ATP + dADP <=> ADP + dATP  (cytosol)
   Genes: HBJ87872.1

51. ATP:sulfate adenylyltransferase (rxn00379_c0), EC 2.7.7.4
   ATP + Sulfate => PPi + APS  (cytosol)
   Genes: HBJ86541.1 or HBJ86540.1

52. ATP:adenylylsulfate 3'-phosphotransferase (rxn00361_c0), EC 2.7.1.25
   ATP + APS => 3-phosphoadenylylsulfate + ADP + H+  (cytosol)
   Genes: HBJ85649.1

53. GTP:pyruvate 2-O-phosphotransferase (rxn00304_c0), EC 2.7.1.40
   Pyruvate + GTP => GDP + Phosphoenolpyruvate + H+  (cytosol)
   Genes: HBJ83854.1

54. ATP:GTP 3'-diphosphotransferase (rxn00303_c0), EC 2.7.6.5
   ATP + GTP => Guanosine 5'-triphosphate,3'-diphosphate + AMP + 2 H+  (cytosol)
   Genes: HBJ83153.1

55. ATP diphosphate-lyase (cyclizing; 3',5'-cyclic-AMP-forming) (rxn00065_c0), EC 4.6.1.1
   ATP => cAMP + PPi + H+  (cytosol)
   Genes: HBJ85873.1 or HBJ83317.1 or HBJ87867.1

56. GTP phosphohydrolase (vesicle-releasing) (rxn00241_c0), EC 3.6.1.15, 3.6.1.5, 3.6.5.1
   H2O + GTP => Phosphate + GDP + H+  (cytosol)
   Genes: HBJ82621.1

57. 2'-Deoxyadenosine 5'-monophosphate phosphohydrolase (rxn01507_c0), EC 3.1.3.5
   H2O + dAMP => Phosphate + Deoxyadenosine  (cytosol)
   Genes: HBJ82922.1 or HBJ83960.1

58. GTP diphosphohydrolase (diphosphate-forming) (rxn00301_c0), EC 3.6.1.19, 3.6.1.8
   H2O + GTP => PPi + 2 H+ + GMP  (cytosol)
   Genes: HBJ86670.1

59. 2'-Deoxyguanosine 5'-diphosphate:oxidized-thioredoxin 2'-oxidoreductase (rxn05233_c0), EC 1.17.4.1
   GDP + trdrd => H2O + dGDP + trdox  (cytosol)
   Genes: HBJ87306.1 or HBJ87146.1 or HBJ85950.1 or HBJ86033.1 or HBJ86870.1 or HBJ83123.1 or HBJ87305.1 or HBJ87145.1

60. ATP diphosphohydrolase (diphosphate-forming) (rxn00063_c0), EC 3.6.1.8
   H2O + ATP => PPi + AMP + 2 H+  (cytosol)
   Genes: HBJ86670.1

61. ATP:dIDP phosphotransferase (rxn02517_c0), EC 2.7.4.6
   dIDP + ATP <=> ADP + dITP  (cytosol)
   Genes: HBJ87872.1

62. 2'-Deoxyinosine-5'-triphosphate pyrophosphohydrolase (rxn02518_c0), EC 3.6.1.-, 3.6.1.19
   dITP + H2O => dIMP + PPi + 2 H+  (cytosol)
   Genes: HBJ83178.1

63. rxn04457 (rxn04457_c0)
   5-Hydroxy-2-oxo-4-ureido-2,5-dihydro-1H-imidazole-5-carboxylate => (R)-Allantoin + CO2  (cytosol)